Cardiolipin Biosynthesis CL(10:0/i-12:0/i-14:0/19:0) (SMP0180486, PW182178)

Organism: Homo sapiens
Category: Metabolic

Reactions among these elements:
1. Dihydroxyacetone phosphate + NADH => Glycerol 3-phosphate + NAD; enzyme: Glycerol-3-phosphate dehydrogenase [NAD(+)], cytoplasmic (GPD1)
2. Decanoyl-CoA + Glycerol 3-phosphate => Coenzyme A + LysoPA(10:0/0:0); enzyme: Glycerol-3-phosphate acyltransferase (GPAM), glycerol-3-phosphate acyltransferase
3. LysoPA(10:0/0:0) + Isododecanoyl-CoA => Coenzyme A + PA(10:0/i-12:0); enzyme: 1-Acyl-sn-glycerol-3-phosphate acyltransferase epsilon

Proteins:
Glycerol-3-phosphate dehydrogenase [NAD(+)], cytoplasmic (GPD1, P21695); 1-Acyl-sn-glycerol-3-phosphate acyltransferase epsilon (AGPAT5, Q9NUQ2); Phosphatidate cytidylyltransferase 2 (CDS2, O95674); CDP-diacylglycerol--glycerol-3-phosphate 3-phosphatidyltransferase, mitochondrial (PGS1, Q32NB8); Phosphatidylglycerophosphatase and protein-tyrosine phosphatase 1 (PTPMT1, Q8WUK0); Cardiolipin synthase (CRLS1, Q9UJA2); Glycerol-3-phosphate acyltransferase

Genes in the diagram:
GPAM

Metabolites:
Coenzyme A; Cytidine monophosphate; Cytidine triphosphate; Decanoyl-CoA; Dihydroxyacetone phosphate; Glycerol 3-phosphate; Hydrogen Ion; Isododecanoyl-CoA; LysoPA(10:0/0:0); NAD; NADH; PA(10:0/i-12:0); PG(16:0/16:0); Phosphate; Pyrophosphate; Water

Summary:
Cardiolipin (CL) is an important component of the inner mitochondrial membrane where it constitutes about 20% of the total lipid composition. It is essential for the optimal function of numerous enzymes that are involved in mitochondrial energy metabolism (Wikipedia). Cardiolipin biosynthesis occurs mainly in the mitochondria, but there also exists an alternative synthesis route for CDP-diacylglycerol that takes place in the endoplasmic reticulum. This second route may supplement this pathway. All membrane-localized enzymes are coloured dark green in the image. First, dihydroxyacetone phosphate (or glycerone phosphate) from glycolysis is used by the cytosolic enzyme glycerol-3-phosphate dehydrogenase [NAD(+)] to synthesize sn-glycerol 3-phosphate. Second, the mitochondrial outer membrane enzyme glycerol-3-phosphate acyltransferase esterifies an acyl-group to the sn-1 position of sn-glycerol 3-phosphate to form 1-acyl-sn-glycerol 3-phosphate (lysophosphatidic acid or LPA). Third, the enzyme 1-acyl-sn-glycerol-3-phosphate acyltransferase converts LPA into phosphatidic acid (PA or 1,2-diacyl-sn-glycerol 3-phosphate) by esterifying an acyl-group to the sn-2 position of the glycerol backbone. PA is then transferred to the inner mitochondrial membrane to continue cardiolipin synthesis. Fourth, magnesium-dependent phosphatidate cytidylyltransferase catalyzes the conversion of PA into CDP-diacylglycerol. Fifth, CDP-diacylglycerol--glycerol-3-phosphate 3-phosphatidyltransferase synthesizes phosphatidylglycerophosphate (PGP). Sixth, phosphatidylglycerophosphatase and protein-tyrosine phosphatase dephosphorylates PGP to form phosphatidylglycerol (PG). Last, cardiolipin synthase catalyzes the synthesis of cardiolipin by transferring a phosphatidyl group from a second CDP-diacylglycerol to PG. It requires a divalent metal cation cofactor.

References:
PMID 16678169, PMID 21173190, PMID 22409430, PMID 18238778, PMID 16460752, PMID 24549054, PMID 7772607, PMID 14702039, PMID 17974005